AGORA2 Escherichia coli 88 1467: Ascorbate and aldarate metabolism
Organism: Escherichia coli 88 1467
8 reactions and 13 genes.

reaction | equation | compartment | EC | gene rule | PMID
2-Dehydro-3-deoxy-L-arabinonate hydro-lyase | 2-Dehydro-3-deoxy-L-pentonate => 2,5-Dioxopentanoate + Water | cytosol | 4.2.1.43 | WP_000048190.1 or BD99_RS11790 or BD99_RS11885 or WP_000169624.1 | -
L-ascorbate 6-phosphate lactonase | L-ascorbate-6-phosphate + Water => 3-keto-L-gulonate-6-phosphate + proton | cytosol | 3.1.1.- | BD99_RS00850 | -
galactarate dehydratase | D-Galactarate => 5-Dehydro-4-deoxy-D-glucarate + Water | cytosol | 4.2.1.42 | BD99_RS06315 or (BD99_RS02920 or WP_001226597.1) | -
5-dehydro-4-deoxyglucarate aldolase | 5-Dehydro-4-deoxy-D-glucarate => 2-Hydroxy-3-oxopropanoate + Pyruvate | cytosol | 4.1.2.20 | BD99_RS06325 | -
2-dehydro-3-deoxyglucarate aldolase (EC 4.1.2.20) | 2-Hydroxy-3-oxopropanoate + Pyruvate <=> 2-Dehydro-3-deoxy-D-glucarate | cytosol | 4.1.2.20 | BD99_RS06325 | -
glucarate dehydratase | D-glucarate(2-) => 5-Dehydro-4-deoxy-D-glucarate + Water | cytosol | 4.2.1.40 | WP_000250627.1 or WP_000098255.1 or BD99_RS07965 | -
D-glucarate hydro-lyase | D-glucarate(2-) => 2-Dehydro-3-deoxy-D-glucarate + Water | cytosol | 4.2.1.40 | WP_000250627.1 or WP_000098255.1 or BD99_RS07965 | -
L-Gulono-1,4-lactone lactonohydrolase | L-gulono-1,4-lactone + Water <=> L-gulonate + proton | cytosol | - | WP_000635546.1 | -

Genes: WP_000048190.1, BD99_RS11790, BD99_RS11885, WP_000169624.1, BD99_RS06325, BD99_RS00850, BD99_RS06315, BD99_RS02920, WP_001226597.1, WP_000250627.1, WP_000098255.1, BD99_RS07965, WP_000635546.1